Path2Models BMID000000140227: Purine metabolism
Organism: Burkholderia mallei (strain NCTC 10247)
103 reactions and 127 genes.
The model assigns no subsystems; reactions are grouped by the KEGG pathway of their KEGG reaction, so a group may be only a fragment of its pathway. Arrows are two-way because the pipeline did not curate directions.

1. ATP:pyruvate 2-O-phosphotransferase, EC 2.7.1.40
   pyruvate + ATP <=> H(+) + ADP + phosphoenolpyruvate  (intracellular)
   Genes: BMA10247_0039 or BMA10247_1110 or BMA10247_1306 or MetaCyc_GH97_39_MONOMER

2. GTP:pyruvate 2-O-phosphotransferase, EC 2.7.1.40
   H(+) + pyruvate + GTP <=> H(+) + GDP(2-) + phosphoenolpyruvate  (intracellular)
   Genes: BMA10247_0039 or BMA10247_1110

3. 2'-Deoxyguanosine 5'-diphosphate:oxidized-thioredoxin 2'-oxidoreductase, EC 1.17.4.1
   thioredoxin + GDP(2-) <=> thioredoxin disulfide + H2O + dGDP  (intracellular)
   Genes: BMA10247_3273 or BMA10247_3274 or BMA10247_A2317

4. ATP:dGMP phosphotransferase, EC 2.7.4.12, 2.7.4.8
   dGDP + ADP <=> ATP + dGMP(2-)  (intracellular)
   Genes: BMA10247_1964

5. 2'-Deoxyguanosine 5'-monophosphate phosphohydrolase, EC 3.1.3.2, 3.1.3.31, 3.1.3.5, 3.1.3.6, 3.6.1.11
   H2O + dGMP(2-) <=> 2'-deoxyguanosine + phosphate  (intracellular)
   Genes: BMA10247_1119

6. dGTP triphosphohydrolase, EC 3.1.5.1
   H2O + dGTP(3-) <=> H(+) + triphosphate(4-) + 2'-deoxyguanosine  (intracellular)
   Genes: BMA10247_2795

7. ATP:deoxyguanosine 5'-phosphotransferase, EC 2.7.1.113, 2.7.1.74
   H(+) + dGMP(2-) + ADP <=> ATP + 2'-deoxyguanosine  (intracellular)
   Genes: BMA10247_1119

8. Deoxyguanosine:orthophosphate ribosyltransferase, EC 2.4.2.1, 2.4.2.4
   guanine + 2-deoxy-alpha-D-ribose 1-phosphate(2-) <=> 2'-deoxyguanosine + phosphate  (intracellular)

9. 2'-Deoxyguanosine 5'-triphosphate diphosphohydrolase, EC 3.5.4.25, 3.6.1.-, 3.6.1.19, 3.6.1.23, 3.6.1.55, 3.6.1.56
   H2O + dGTP(3-) <=> H(+) + diphosphate(3-) + dGMP(2-)  (intracellular)
   Genes: BMA10247_1967

10. 5-phosphoribosylamine:diphosphate phospho-alpha-D-ribosyltransferase (glutamate-amidating), EC 2.4.2.14
   H2O + L-glutamine zwitterion + 5-phosphoribosyl diphosphate <=> diphosphate(3-) + 5-phosphonato-D-ribosylaminium(1-) + L-glutamate  (intracellular)
   Genes: BMA10247_A0536 or MetaCyc_GH97_4069_MONOMER

11. Xanthosine-5'-phosphate:L-glutamine amido-ligase (AMP-forming), EC 6.3.4.1, 6.3.5.2
   H2O + 5'-xanthylate(2-) + ATP + L-glutamine zwitterion <=> 2 H(+) + diphosphate(3-) + GMP(3-) + AMP + L-glutamate  (intracellular)
   Genes: BMA10247_1292 or BMA10247_2978 or MetaCyc_GH97_1663_MONOMER or MetaCyc_GH97_2180_MONOMER or MetaCyc_GH97_1289_MONOMER or MetaCyc_GH97_2968_MONOMER

12. 5'-Phosphoribosylformylglycinamide:L-glutamine amido-ligase (ADP-forming), EC 6.3.5.3
   H2O + ATP + L-glutamine zwitterion + N(2)-formyl-N(1)-(5-phospho-D-ribosyl)glycinamide(2-) <=> H(+) + 2-(Formamido)-N1-(5-prime-phosphoribosyl)acetamidine + ADP + L-glutamate + phosphate  (intracellular)
   Genes: BMA10247_1210 or MetaCyc_GH97_1208_MONOMER

13. 2-(Formamido)-N1-(5-phosphoribosyl)acetamidine cyclo-ligase (ADP-forming), EC 6.3.3.1
   H(+) + ATP + 2-(Formamido)-N1-(5-prime-phosphoribosyl)acetamidine <=> H(+) + 5-amino-1-(5-phosphonato-D-ribosyl)imidazol-3-ium + ADP + phosphate  (intracellular)
   Genes: BMA10247_2195 or MetaCyc_GH97_2186_MONOMER

14. 5-amino-1-(5-phospho-D-ribosyl)imidazole:carbon-dioxide ligase (ADP-forming), EC 6.3.4.18
   2 H(+) + 5-carboxylatoamino-1-(5-O-phosphonato-D-ribosyl)imidazole(3-) + ADP + phosphate <=> ATP + 5-amino-1-(5-phosphonato-D-ribosyl)imidazol-3-ium + bicarbonate  (intracellular)
   Genes: BMA10247_0043 or MetaCyc_GH97_43_MONOMER

15. 1-(5-phospho-D-ribosyl)-5-amino-4-imidazolecarboxylate carboxy-lyase, EC 4.1.1.21
   2 H(+) + 5-amino-1-(5-phosphonato-D-ribosyl)imidazole-4-carboxylate <=> CO(2) + 5-amino-1-(5-phosphonato-D-ribosyl)imidazol-3-ium  (intracellular)
   Genes: MetaCyc_GH97_42_MONOMER or MetaCyc_GH97_43_MONOMER

16. Urea amidohydrolase, EC 3.5.1.5
   2 H(+) + urea + H2O <=> CO(2) + 2 NH4(+)  (intracellular)
   Genes: BMA10247_2055 or BMA10247_2056 or BMA10247_2057 or MetaCyc_GH97_2046_MONOMER or MetaCyc_GH97_2047_MONOMER or MetaCyc_GH97_2048_MONOMER

17. (S)-ureidoglycolate amidohydrolase (decarboxylating), EC 3.5.3.19
   2 H(+) + H2O + (-)-ureidoglycolate <=> CO(2) + 2 NH4(+) + glyoxylate  (intracellular)
   Genes: BMA10247_1276 or MetaCyc_GH97_1273_MONOMER

18. ATP:carbamate phosphotransferase, EC 2.7.2.2
   2 H(+) + carbamoyl phosphate(2-) + ADP <=> CO(2) + NH4(+) + ATP  (intracellular)
   Genes: BMA10247_0913 or MetaCyc_GH97_910_MONOMER

19. allantoate amidinohydrolase (decarboxylating), EC 3.5.3.9
   2 H(+) + H2O + allantoate <=> CO(2) + NH4(+) + (S)-2-ureidoglycine  (intracellular)
   Genes: MetaCyc_GH97_4795_MONOMER or MetaCyc_GH97_2069_MONOMER

20. Ureidoglycine aminohydrolase, EC 3.5.3.-, 3.5.3.9
   H2O + (S)-2-ureidoglycine <=> NH4(+) + (-)-ureidoglycolate  (intracellular)

21. Deoxyadenosine aminohydrolase, EC 3.5.4.17, 3.5.4.4
   H(+) + H2O + 2'-deoxyadenosine <=> NH4(+) + 2'-deoxyinosine  (intracellular)
   Genes: BMA10247_0168 or MetaCyc_GH97_168_MONOMER

22. Deoxyinosine:orthophosphate ribosyltransferase, EC 2.4.2.1, 2.4.2.4
   hypoxanthine + 2-deoxy-alpha-D-ribose 1-phosphate(2-) <=> phosphate + 2'-deoxyinosine  (intracellular)

23. Adenosine aminohydrolase, EC 3.5.4.4
   H(+) + H2O + adenosine <=> NH4(+) + inosine  (intracellular)
   Genes: BMA10247_0168 or MetaCyc_GH97_168_MONOMER

24. Inosine 5'-monophosphate phosphohydrolase, EC 3.1.3.1, 3.1.3.31, 3.1.3.5
   inosine + phosphate <=> IMP(2-) + H2O  (intracellular)
   Genes: BMA10247_1119

25. IMP:L-aspartate ligase (GDP-forming), EC 6.3.4.4
   H(+) + IMP(2-) + L-aspartate(1-) + GTP <=> 2 H(+) + GDP(2-) + N(6)-(1,2-dicarboxylatoethyl)-AMP(4-) + phosphate  (intracellular)
   Genes: BMA10247_1095 or MetaCyc_GH97_1092_MONOMER

26. N6-(1,2-dicarboxyethyl)AMP AMP-lyase (fumarate-forming), EC 4.3.2.2
   AMP + fumarate(2-) <=> N(6)-(1,2-dicarboxylatoethyl)-AMP(4-)  (intracellular)
   Genes: BMA10247_2627 or MetaCyc_GH97_2619_MONOMER

27. ATP:GMP phosphotransferase, EC 2.7.4.8
   H(+) + GMP(3-) + ATP <=> GDP(2-) + ADP  (intracellular)
   Genes: BMA10247_1964 or MetaCyc_GH97_1954_MONOMER

28. guanosine-3',5'-bis(diphosphate) 3'-diphosphohydrolase, EC 3.1.7.2
   H(+) + guanosine 3',5'-bis(diphosphate) + H2O <=> diphosphate(3-) + GDP(2-)  (intracellular)
   Genes: BMA10247_1962 or MetaCyc_GH97_1952_MONOMER

29. polyribonucleotide:phosphate guanylyltransferase, EC 2.7.7.8
   A 3'-phosphopolynucleotide + phosphate <=> GDP(2-) + A 3'-phosphopolynucleotide  (intracellular)
   Genes: BMA10247_0408

30. polyribonucleotide:phosphate adenylyltransferase, EC 2.7.7.8
   A 3'-phosphopolynucleotide + phosphate <=> A 3'-phosphopolynucleotide + ADP  (intracellular)
   Genes: BMA10247_0408

31. ATP:polynucleotide adenylyltransferase, EC 2.7.7.19, 2.7.7.48, 2.7.7.6
   ATP + A 3'-phosphopolynucleotide <=> diphosphate(3-) + A 3'-phosphopolynucleotide  (intracellular)
   Genes: BMA10247_1963 or BMA10247_3469 or BMA10247_3470 or BMA10247_3504

32. GTP:RNA guanylyltransferase (DNA-directed), EC 2.7.7.48, 2.7.7.6
   A 3'-phosphopolynucleotide + GTP <=> diphosphate(3-) + A 3'-phosphopolynucleotide  (intracellular)
   Genes: BMA10247_1963 or BMA10247_3469 or BMA10247_3470 or BMA10247_3504

33. ATP diphosphate-lyase (cyclizing; 3',5'-cyclic-AMP-forming), EC 4.6.1.1
   ATP <=> diphosphate(3-) + 3',5'-cyclic AMP(1-)  (intracellular)
   Genes: BMA10247_2469 or MetaCyc_GH97_5433_MONOMER or MetaCyc_GH97_2978_MONOMER

34. adenosine 3',5'-phosphate 5'-nucleotidohydrolase, EC 3.1.4.17, 3.1.4.53
   H2O + 3',5'-cyclic AMP(1-) <=> H(+) + AMP  (intracellular)
   Genes: BMA10247_3025

35. Deoxyadenosine 5'-triphosphate:DNA deoxynucleotidyltransferase (DNA-directed), EC 2.7.7.7
   diphosphate(3-) + DNA <=> dATP + DNA  (intracellular)
   Genes: BMA10247_0002 or BMA10247_0327 or BMA10247_0555 or BMA10247_1123 or BMA10247_1188 or BMA10247_1652 or BMA10247_2638 or BMA10247_A0353

36. 2'-Deoxyadenosine 5'-triphosphate:oxydized-thioredoxin 2'-oxidoreductase, EC 1.17.4.2
   thioredoxin + ATP <=> thioredoxin disulfide + H2O + dATP  (intracellular)
   Genes: BMA10247_1698

37. ATP:dADP phosphotransferase, EC 2.7.4.6
   ATP + dADP <=> dATP + ADP  (intracellular)
   Genes: BMA10247_1110 or BMA10247_0039 or MetaCyc_GH97_1107_MONOMER

38. dATP:pyruvate 2-O-phosphotransferase, EC 2.7.1.40
   pyruvate + dATP <=> H(+) + dADP + phosphoenolpyruvate  (intracellular)
   Genes: BMA10247_0039 or BMA10247_1110

39. 2'-Deoxyadenosine 5'-diphosphate:oxidized-thioredoxin 2'-oxidoreductase, EC 1.17.4.1
   thioredoxin + ADP <=> thioredoxin disulfide + H2O + dADP  (intracellular)
   Genes: BMA10247_3273 or BMA10247_3274 or BMA10247_A2317 or MetaCyc_GH97_3259_MONOMER or MetaCyc_GH97_3260_MONOMER

40. ATP:dAMP phosphotransferase, EC 2.7.4.11, 2.7.4.3
   dADP + ADP <=> ATP + dAMP  (intracellular)
   Genes: BMA10247_2154

41. 2'-Deoxyadenosine 5'-monophosphate phosphohydrolase, EC 3.1.3.5
   H2O + dAMP <=> 2'-deoxyadenosine + phosphate  (intracellular)
   Genes: BMA10247_1119

42. ATP:deoxyadenosine 5'-phosphotransferase, EC 2.7.1.74, 2.7.1.76
   H(+) + dAMP + ADP <=> ATP + 2'-deoxyadenosine  (intracellular)
   Genes: BMA10247_1119

43. Deoxyadenosine:orthophosphate ribosyltransferase, EC 2.4.2.1, 2.4.2.4
   adenine + 2-deoxy-alpha-D-ribose 1-phosphate(2-) <=> 2'-deoxyadenosine + phosphate  (intracellular)

44. 2'-Deoxyguanosine 5'-triphosphate:oxydized-thioredoxin 2'-oxidoreductase, EC 1.17.4.2
   thioredoxin + GTP <=> thioredoxin disulfide + H2O + dGTP(3-)  (intracellular)
   Genes: BMA10247_1698

45. ATP:dGDP phosphotransferase, EC 2.7.4.6
   H(+) + ATP + dGDP <=> dGTP(3-) + ADP  (intracellular)
   Genes: BMA10247_1110 or BMA10247_0039 or MetaCyc_GH97_1107_MONOMER

46. Deoxyguanosine 5'-triphosphate:DNA deoxynucleotidyltransferase (DNA-directed), EC 2.7.7.7
   diphosphate(3-) + DNA <=> dGTP(3-) + DNA  (intracellular)
   Genes: BMA10247_0002 or BMA10247_0327 or BMA10247_0555 or BMA10247_1123 or BMA10247_1188 or BMA10247_1652 or BMA10247_2638 or BMA10247_A0353

47. dGTP:pyruvate 2-O-phosphotransferase, EC 2.7.1.40
   pyruvate + dGTP(3-) <=> H(+) + dGDP + phosphoenolpyruvate  (intracellular)
   Genes: BMA10247_0039 or BMA10247_1110

48. Xanthosine-5'-phosphate:ammonia ligase (AMP-forming), EC 6.3.4.1, 6.3.5.2
   2 H(+) + diphosphate(3-) + GMP(3-) + AMP <=> NH4(+) + 5'-xanthylate(2-) + ATP  (intracellular)
   Genes: BMA10247_1292 or BMA10247_2978 or MetaCyc_GH97_1289_MONOMER

49. Guanine aminohydrolase, EC 3.5.4.3
   H(+) + H2O + guanine <=> NH4(+) + 9H-xanthine  (intracellular)
   Genes: BMA10247_0166 or MetaCyc_GH97_166_MONOMER

50. XMP:pyrophosphate phosphoribosyltransferase, EC 2.4.2.22, 2.4.2.8
   9H-xanthine + 5-phosphoribosyl diphosphate <=> diphosphate(3-) + 5'-xanthylate(2-)  (intracellular)
   Genes: BMA10247_3267

51. IMP:diphosphate phospho-D-ribosyltransferase, EC 2.4.2.8
   hypoxanthine + 5-phosphoribosyl diphosphate <=> diphosphate(3-) + IMP(2-)  (intracellular)
   Genes: BMA10247_3267 or MetaCyc_GH97_3253_MONOMER

52. IMP:NAD+ oxidoreductase, EC 1.1.1.205
   H(+) + NADH(2-) + 5'-xanthylate(2-) <=> IMP(2-) + H2O + NAD(+)  (intracellular)
   Genes: BMA10247_1295 or BMA10247_A0957 or MetaCyc_GH97_1292_MONOMER

53. Inosine 5'-triphosphate pyrophosphohydrolase, EC 3.6.1.-, 3.6.1.19, 3.6.1.8
   H2O + ITP(3-) <=> H(+) + diphosphate(3-) + IMP(2-)  (intracellular)
   Genes: BMA10247_1967

54. IMP 1,2-hydrolase (decyclizing), EC 2.1.2.3, 3.5.4.10
   IMP(2-) + H2O <=> 5-formamido-1-(5-phospho-D-ribosyl)imidazole-4-carboxamide(2-)  (intracellular)
   Genes: BMA10247_2535 or MetaCyc_GH97_2527_MONOMER

55. 10-Formyltetrahydrofolate:5'-phosphoribosyl-5-amino-4-imidazolecarboxamide formyltransferase, EC 2.1.2.3
   10-formyltetrahydrofolate(2-) + 5-amino-1-(5-phospho-D-ribosyl)imidazole-4-carboxamide(2-) <=> 5-formamido-1-(5-phospho-D-ribosyl)imidazole-4-carboxamide(2-) + (6S)-5,6,7,8-tetrahydrofolate  (intracellular)
   Genes: BMA10247_2535 or BMA10247_0318 or BMA10247_2110 or MetaCyc_GH97_2527_MONOMER

56. 5-formaminoimidazole-4-carboxamide-1-beta-D-ribofuranosyl 5'-monophosphate synthetase, EC 6.3.4.-
   ATP + 5-amino-1-(5-phospho-D-ribosyl)imidazole-4-carboxamide(2-) + formate <=> 5-formamido-1-(5-phospho-D-ribosyl)imidazole-4-carboxamide(2-) + ADP + phosphate  (intracellular)
   Genes: BMA10247_2535

57. 10-Formyltetrahydrofolate:5'-phosphoribosylglycinamide formyltransferase, EC 2.1.2.2
   H(+) + N(2)-formyl-N(1)-(5-phospho-D-ribosyl)glycinamide(2-) + (6S)-5,6,7,8-tetrahydrofolate <=> 10-formyltetrahydrofolate(2-) + N(1)-(5-phospho-D-ribosyl)glycinamide(1-)  (intracellular)
   Genes: BMA10247_0318 or BMA10247_2110 or BMA10247_2535 or MetaCyc_GH97_2101_MONOMER

58. 5-Phospho-D-ribosylamine:glycine ligase (ADP-forming), EC 6.3.4.13
   H(+) + N(1)-(5-phospho-D-ribosyl)glycinamide(1-) + ADP + phosphate <=> glycine + ATP + 5-phosphonato-D-ribosylaminium(1-)  (intracellular)
   Genes: BMA10247_0357 or MetaCyc_GH97_357_MONOMER

59. 5'-Inosinate phosphoribohydrolase, EC 3.2.2.12
   hypoxanthine + D-ribose 5-phosphate <=> IMP(2-) + H2O  (intracellular)
   Genes: BMA10247_3267

60. GMP:diphosphate 5-phospho-alpha-D-ribosyltransferase, EC 2.4.2.22, 2.4.2.7, 2.4.2.8
   guanine + 5-phosphoribosyl diphosphate <=> diphosphate(3-) + GMP(3-)  (intracellular)
   Genes: BMA10247_3267 or MetaCyc_GH97_3253_MONOMER

61. Guanosine 5'-monophosphate phosphohydrolase, EC 3.1.3.1, 3.1.3.2, 3.1.3.25, 3.1.3.31, 3.1.3.5, 3.1.3.6, 3.6.1.11
   guanosine + phosphate <=> GMP(3-) + H2O  (intracellular)
   Genes: BMA10247_1119

62. Guanosine 3',5'-cyclic phosphate 5'-nucleotidohydrolase, EC 3.1.4.17, 3.1.4.35
   H2O + 3',5'-cyclic GMP(1-) <=> H(+) + GMP(3-)  (intracellular)
   Genes: BMA10247_3025

63. GTP diphosphohydrolase (diphosphate-forming), EC 3.5.4.25, 3.6.1.19, 3.6.1.55, 3.6.1.8, 3.6.1.9
   H2O + GTP <=> H(+) + diphosphate(3-) + GMP(3-)  (intracellular)
   Genes: BMA10247_1967

64. ATP:sulfate adenylyltransferase, EC 2.7.7.4
   H(+) + ATP + sulfate <=> diphosphate(3-) + adenosine 5'-phosphosulfate  (intracellular)
   Genes: BMA10247_1399 or BMA10247_1658 or BMA10247_1659 or MetaCyc_GH97_1394_MONOMER or MetaCyc_GH97_1651_MONOMER or MetaCyc_GH97_1652_MONOMER

65. ATP:adenylylsulfate 3'-phosphotransferase, EC 2.7.1.25
   H(+) + 3'-phosphoadenosine-5'-phosphosulfate + ADP <=> adenosine 5'-phosphosulfate + ATP  (intracellular)
   Genes: BMA10247_1416 or BMA10247_1690 or BMA10247_A0177 or MetaCyc_GH97_1683_MONOMER or MetaCyc_GH97_3713_MONOMER

66. XTP pyrophosphohydrolase, EC 3.6.1.-, 3.6.1.19
   H(+) + diphosphate(3-) + 5'-xanthylate(2-) <=> XTP(3-) + H2O  (intracellular)
   Genes: BMA10247_1967

67. 2'-Deoxyinosine-5'-triphosphate pyrophosphohydrolase, EC 3.6.1.-, 3.6.1.19
   dITP + H2O <=> H(+) + diphosphate(3-) + dIMP  (intracellular)
   Genes: BMA10247_1967

68. GTP diphosphate-lyase (cyclizing; 3',5'-cyclic-GMP-forming), EC 4.6.1.1, 4.6.1.2
   diphosphate(3-) + 3',5'-cyclic GMP(1-) <=> GTP  (intracellular)
   Genes: BMA10247_2469

69. AMP:diphosphate phospho-D-ribosyltransferase, EC 2.4.2.7, 2.4.2.8
   adenine + 5-phosphoribosyl diphosphate <=> diphosphate(3-) + AMP  (intracellular)

70. hypoxanthine:NAD+ oxidoreductase, EC 1.1.1.204, 1.17.1.4
   H2O + hypoxanthine + NAD(+) <=> H(+) + NADH(2-) + 9H-xanthine  (intracellular)
   Genes: BMA10247_1904 or BMA10247_1905

71. xanthine:NAD+ oxidoreductase, EC 1.1.1.204, 1.17.1.4
   H(+) + NADH(2-) + 7,9-dihydro-1H-purine-2,6,8(3H)-trione <=> 9H-xanthine + H2O + NAD(+)  (intracellular)
   Genes: BMA10247_1904 or BMA10247_1905

72. Hypoxanthine:oxygen oxidoreductase, EC 1.17.1.4, 1.17.3.2, 1.2.3.11
   H2O + hypoxanthine + dioxygen <=> 9H-xanthine + hydrogen peroxide  (intracellular)
   Genes: BMA10247_1904 or BMA10247_1905

73. Xanthine:oxygen oxidoreductase, EC 1.17.3.2
   hydrogen peroxide + 7,9-dihydro-1H-purine-2,6,8(3H)-trione <=> 9H-xanthine + H2O + dioxygen  (intracellular)
   Genes: BMA10247_1904 or BMA10247_1905

74. Xanthosine 5'-phosphate phosphohydrolase, EC 3.1.3.5
   H2O + 5'-xanthylate(2-) <=> xanthosine + phosphate  (intracellular)
   Genes: BMA10247_1119

75. ATP:GDP phosphotransferase, EC 2.7.4.6, 2.7.4.8
   H(+) + GTP + ADP <=> ATP + GDP(2-)  (intracellular)
   Genes: BMA10247_1110 or BMA10247_0039

76. GTP phosphohydrolase, EC 3.6.1.15, 3.6.1.3, 3.6.1.5, 3.6.5.-, 3.6.5.1, 3.6.5.2, 3.6.5.3, 3.6.5.4, 3.6.5.5, 3.6.5.6, 3.6.5.n1
   H(+) + H2O + GTP <=> H(+) + GDP(2-) + phosphate  (intracellular)
   Genes: MetaCyc_GH97_3246_MONOMER or MetaCyc_GH97_690_MONOMER or MetaCyc_GH97_3445_MONOMER or MetaCyc_GH97_3460_MONOMER

77. (S)-ureidoglycolate urea-lyase (glyoxylate-forming), EC 4.3.2.3
   urea + glyoxylate <=> (-)-ureidoglycolate  (intracellular)
   Genes: BMA10247_A0414

78. Allantoate amidinohydrolase, EC 3.5.3.4
   H2O + allantoate <=> urea + (-)-ureidoglycolate  (intracellular)
   Genes: BMA10247_1277 or BMA10247_2648 or MetaCyc_GH97_1274_MONOMER or MetaCyc_GH97_2639_MONOMER

79. (S)-Ureidoglycolate:NADP+ oxidoreductase, EC 1.1.1.154
   H(+) + oxalurate + NADPH <=> (-)-ureidoglycolate + NADP(+)  (intracellular)

80. ATP:D-ribose-5-phosphate diphosphotransferase, EC 2.7.6.1
   H(+) + AMP + 5-phosphoribosyl diphosphate <=> ATP + D-ribose 5-phosphate  (intracellular)
   Genes: BMA10247_2930 or MetaCyc_GH97_2920_MONOMER

81. D-Ribose 1,5-phosphomutase, EC 5.4.2.2, 5.4.2.7
   alpha-D-ribose 1-phosphate(2-) <=> D-ribose 5-phosphate  (intracellular)
   Genes: BMA10247_2064

82. AMP phosphoribohydrolase, EC 3.2.2.4
   adenine + D-ribose 5-phosphate <=> AMP + H2O  (intracellular)
   Genes: BMA10247_A0341 or MetaCyc_GH97_3876_MONOMER

83. ADP-ribose ribophosphohydrolase, EC 3.6.1.-, 3.6.1.13, 3.6.1.21, 3.6.1.53
   H2O + ADP-D-ribose <=> 2 H(+) + AMP + D-ribose 5-phosphate  (intracellular)
   Genes: BMA10247_0428

84. 1-(5'-Phosphoribosyl)-5-amino-4-(N-succinocarboxamide)-imidazole AMP-lyase, EC 4.3.2.2
   (2S)-2-[5-amino-1-(5-O-phosphonato-beta-D-ribosyl)imidazole-4-carboxamido]succinate <=> 5-amino-1-(5-phospho-D-ribosyl)imidazole-4-carboxamide(2-) + fumarate(2-)  (intracellular)
   Genes: BMA10247_2627 or MetaCyc_GH97_2619_MONOMER

85. 1-(5-Phosphoribosyl)-5-amino-4-carboxyimidazole:L-aspartate ligase (ADP-forming), EC 6.3.2.6
   H(+) + (2S)-2-[5-amino-1-(5-O-phosphonato-beta-D-ribosyl)imidazole-4-carboxamido]succinate + ADP + phosphate <=> ATP + L-aspartate(1-) + 5-amino-1-(5-phosphonato-D-ribosyl)imidazole-4-carboxylate  (intracellular)
   Genes: BMA10247_0041 or MetaCyc_GH97_41_MONOMER

86. 5-carboxyamino-1-(5-phospho-D-ribosyl)imidazole carboxymutase, EC 5.4.99.18
   5-amino-1-(5-phosphonato-D-ribosyl)imidazole-4-carboxylate <=> 5-carboxylatoamino-1-(5-O-phosphonato-D-ribosyl)imidazole(3-)  (intracellular)
   Genes: BMA10247_0042 or MetaCyc_GH97_42_MONOMER

87. ATP:ADP phosphatransferase, EC 2.4.2.12, 2.7.4.6, 3.6.4.10
   ATP + ADP <=> ATP + ADP  (intracellular)
   Genes: BMA10247_1110 or BMA10247_0039

88. ATP:AMP phosphotransferase, EC 2.7.4.3
   AMP + ATP <=> 2 ADP  (intracellular)
   Genes: BMA10247_2154 or MetaCyc_GH97_2145_MONOMER

89. ATP:adenosine 5'-phosphotransferase, EC 2.7.1.20, 2.7.1.74
   H(+) + AMP + ADP <=> adenosine + ATP  (intracellular)
   Genes: BMA10247_3278 or BMA10247_1119

90. Adenosine 5'-monophosphate phosphohydrolase, EC 3.1.3.1, 3.1.3.2, 3.1.3.31, 3.1.3.5, 3.1.3.6, 3.6.1.11, 3.6.1.5, 3.6.1.9
   adenosine + phosphate <=> AMP + H2O  (intracellular)
   Genes: BMA10247_1119 or BMA10247_3278

91. Adenosine:phosphate alpha-D-ribosyltransferase, EC 2.4.2.1, 2.4.2.28
   adenosine + phosphate <=> adenine + alpha-D-ribose 1-phosphate(2-)  (intracellular)

92. guanosine:phosphate alpha-D-ribosyltransferase, EC 2.4.2.1, 2.4.2.15
   guanine + alpha-D-ribose 1-phosphate(2-) <=> guanosine + phosphate  (intracellular)

93. ATP:IDP phosphotransferase, EC 2.7.4.6
   H(+) + ATP + IDP <=> ITP(3-) + ADP  (intracellular)
   Genes: BMA10247_1110

94. guanosine 3'-diphosphate 5'-triphosphate 5'-phosphohydrolase, EC 3.6.1.11, 3.6.1.40
   2 H(+) + guanosine 3',5'-bis(diphosphate) + phosphate <=> H(+) + guanosine 3'-diphosphate 5'-triphosphate + H2O  (intracellular)
   Genes: BMA10247_0583 or MetaCyc_GH97_582_MONOMER

95. ATP:GTP 3'-diphosphotransferase, EC 2.7.6.5
   H(+) + AMP + guanosine 3'-diphosphate 5'-triphosphate <=> ATP + GTP  (intracellular)
   Genes: BMA10247_0960 or MetaCyc_GH97_957_MONOMER

96. P1,P4-bis(5'-adenosyl)-tetraphosphate nucleotidebisphosphohydrolase, EC 3.6.1.41
   2 H(+) + 2 ADP <=> P(1),P(4)-bis(5'-adenosyl) tetraphosphate(4-) + H2O  (intracellular)
   Genes: BMA10247_1853 or MetaCyc_GH97_1845_MONOMER

97. 2',3'-Cyclic GMP 3'-nucleotidohydrolase, EC 3.1.4.16
   H2O + 2',3'-cyclic GMP <=> H(+) + 3'-GMP  (intracellular)
   Genes: BMA10247_3202

98. 2',3'-Cyclic AMP 3'-nucleotidohydrolase, EC 3.1.4.16
   H2O + 2',3'-cyclic AMP <=> H(+) + 3'-AMP  (intracellular)
   Genes: BMA10247_3202

99. ATP:dIDP phosphotransferase, EC 2.7.4.6
   dIDP + ATP <=> dITP + ADP  (intracellular)
   Genes: BMA10247_1110

100. ATP phosphohydrolase, EC 3.6.3.6
   H2O + ATP <=> H(+) + ADP + phosphate  (intracellular)
   Genes: MetaCyc_GH97_1000_MONOMER or MetaCyc_GH97_739_MONOMER

101. Allantoin amidohydrolase, EC 3.5.2.5
   H2O + Allantoin <=> H(+) + allantoate  (intracellular)
   Genes: MetaCyc_GH97_1847_MONOMER

102. Carbamoyl-phosphate:oxamate carbamoyltransferase, EC 2.1.3.5
   oxalurate + phosphate <=> carbamoyl phosphate(2-) + oxamate  (intracellular)

103. Adenosine-tetraphosphate phosphohydrolase, EC 3.6.1.14
   H(+) + ATP + phosphate <=> adenosine 5'-tetraphosphate(5-) + H2O  (intracellular)
   Genes: MetaCyc_GH97_3389_MONOMER

Genes: BMA10247_0039, BMA10247_1110, BMA10247_1306, MetaCyc_GH97_39_MONOMER, BMA10247_2930, MetaCyc_GH97_2920_MONOMER, BMA10247_2064, BMA10247_3273, BMA10247_3274, BMA10247_A2317, BMA10247_A0536, MetaCyc_GH97_4069_MONOMER, BMA10247_0357, MetaCyc_GH97_357_MONOMER, BMA10247_0318, BMA10247_2110, BMA10247_2535, MetaCyc_GH97_2101_MONOMER, BMA10247_2195, MetaCyc_GH97_2186_MONOMER, MetaCyc_GH97_2527_MONOMER, BMA10247_2627, MetaCyc_GH97_2619_MONOMER, BMA10247_0041, MetaCyc_GH97_41_MONOMER, BMA10247_0408, BMA10247_3025, BMA10247_2469, MetaCyc_GH97_5433_MONOMER, MetaCyc_GH97_2978_MONOMER, BMA10247_1963, BMA10247_3469, BMA10247_3470, BMA10247_3504, BMA10247_1698, BMA10247_0002, BMA10247_0327, BMA10247_0555, BMA10247_1123, BMA10247_1188, BMA10247_1652, BMA10247_2638, BMA10247_A0353, MetaCyc_GH97_1107_MONOMER, MetaCyc_GH97_3259_MONOMER, MetaCyc_GH97_3260_MONOMER, BMA10247_2154, MetaCyc_GH97_2145_MONOMER, BMA10247_1095, MetaCyc_GH97_1092_MONOMER, BMA10247_1119, BMA10247_3278, BMA10247_0168, MetaCyc_GH97_168_MONOMER, BMA10247_A0341, MetaCyc_GH97_3876_MONOMER, BMA10247_1295, BMA10247_A0957, MetaCyc_GH97_1292_MONOMER, BMA10247_1292, BMA10247_2978, MetaCyc_GH97_1289_MONOMER, MetaCyc_GH97_1663_MONOMER, MetaCyc_GH97_2180_MONOMER, MetaCyc_GH97_2968_MONOMER, BMA10247_3267, MetaCyc_GH97_3253_MONOMER, BMA10247_1964, MetaCyc_GH97_1954_MONOMER, BMA10247_0166, MetaCyc_GH97_166_MONOMER, BMA10247_A0414, BMA10247_1277, BMA10247_2648, MetaCyc_GH97_1274_MONOMER, MetaCyc_GH97_2639_MONOMER, BMA10247_2055, BMA10247_2056, BMA10247_2057, MetaCyc_GH97_2046_MONOMER, MetaCyc_GH97_2047_MONOMER, MetaCyc_GH97_2048_MONOMER, BMA10247_1276, MetaCyc_GH97_1273_MONOMER, BMA10247_1962, MetaCyc_GH97_1952_MONOMER, BMA10247_0583, MetaCyc_GH97_582_MONOMER, BMA10247_0960, MetaCyc_GH97_957_MONOMER, BMA10247_1853, MetaCyc_GH97_1845_MONOMER, BMA10247_1399, BMA10247_1658, BMA10247_1659, MetaCyc_GH97_1394_MONOMER, MetaCyc_GH97_1651_MONOMER, MetaCyc_GH97_1652_MONOMER, BMA10247_1416, BMA10247_1690, BMA10247_A0177, MetaCyc_GH97_1683_MONOMER, MetaCyc_GH97_3713_MONOMER, BMA10247_1904, BMA10247_1905, BMA10247_1210, MetaCyc_GH97_1208_MONOMER, BMA10247_1967, BMA10247_3202, BMA10247_2795, BMA10247_0428, BMA10247_0913, MetaCyc_GH97_910_MONOMER, BMA10247_0043, MetaCyc_GH97_43_MONOMER, BMA10247_0042, MetaCyc_GH97_42_MONOMER, MetaCyc_GH97_3246_MONOMER, MetaCyc_GH97_690_MONOMER, MetaCyc_GH97_3445_MONOMER, MetaCyc_GH97_3460_MONOMER, MetaCyc_GH97_1000_MONOMER, MetaCyc_GH97_739_MONOMER, MetaCyc_GH97_1847_MONOMER, MetaCyc_GH97_4795_MONOMER, MetaCyc_GH97_2069_MONOMER, MetaCyc_GH97_3389_MONOMER